AGORA2 Enterococcus faecalis B3126: Aminosugar metabolism
Organism: Enterococcus faecalis B3126
12 reactions and 16 genes.

1. N-Acetylglucosamine Kinase, EC 2.7.1.59
   N-acetyl-D-glucosamine + ATP → N-acetyl-D-glucosamine 6-phosphate(2-) + ADP + H+  (cytosol)
   Rhea 17420; KEGG R01201; MetaNetX MNXR95249

2. N-Acetylglucosamine-6-Phosphate Deacetylase, EC 3.5.1.25
   N-acetyl-D-glucosamine 6-phosphate(2-) + H2O → Acetate + D-Glucosamine 6-phosphate  (cytosol)
   Genes: SAU_RS10840 or SAU_RS18395
   Rhea 22939; KEGG R02059; MetaNetX MNXR95528

3. Glucosamine-6-Phosphate Deaminase, EC 3.5.99.6
   D-Glucosamine 6-phosphate + H2O → D-Fructose 6-phosphate + Ammonium  (cytosol)
   Genes: SAU_RS06735 or SAU_RS06660
   Rhea 12175; KEGG R00765; MetaNetX MNXR99905

4. Glutamine-Fructose-6-Phosphate Transaminase, EC 2.6.1.16
   D-Fructose 6-phosphate + L-glutamine → D-Glucosamine 6-phosphate + L-glutamate  (cytosol)
   Genes: 1157364.3.2095.peg
   MetaNetX MNXR100107

5. N-acetylmannosamine 6-phosphate epimerase, EC 5.1.3.9
   N-acetyl-D-mannosamine 6-phosphate(2-) ⇌ N-acetyl-D-glucosamine 6-phosphate(2-)  (cytosol)
   Genes: SAU_RS07040
   MetaNetX MNXR81674

6. UDP-N-Acetylglucosamine Diphosphorylase, EC 2.7.7.23
   N-Acetyl-D-glucosamine 1-phosphate + H+ + UTP → Diphosphate + UDP-N-acetyl-alpha-D-glucosamine(2-)  (cytosol)
   Genes: 1157364.3.102_5_4.peg
   MetaNetX MNXR105033

7. UDP-N-acetylglucosamine 2-epimerase, EC 5.1.3.14
   UDP-N-acetyl-alpha-D-glucosamine(2-) ⇌ UDP-N-acetyl-D-mannosamine  (cytosol)
   Genes: SAU_RS20255
   MetaNetX MNXR55976

8. beta-1,4-N-acetylmannosaminyltransferase, EC 2.4.1.187
   UDP-N-acetyl-D-mannosamine + Undecaprenyl diphospho N-acetyl-glucosamine ⇌ N-Acetyl-beta-D-mannosaminyl-1,4-N-acetyl-D- glucosaminyldiphosphoundecaprenol + H+ + UDP  (cytosol)
   Genes: SAU_RS10150
   MetaNetX MNXR71097

9. UDP-N-acetyl-D-glucosamine 2-epimerase (Hydrolysis), EC 3.2.1.183, 5.1.3.14, 5.1.3.7
   H2O + UDP-N-acetyl-alpha-D-glucosamine(2-) ⇌ N-acetyl-D-mannosamine + H+ + UDP  (cytosol)
   Genes: SAU_RS20255
   KEGG R00414; MetaNetX MNXR105025

10. UDP-N-Acetylglucosamine 4-Epimerase, EC 5.1.3.7
   UDP-N-acetyl-alpha-D-glucosamine(2-) ⇌ UDP-N-acetyl-D-galactosamine(2-)  (cytosol)
   Genes: SAU_RS07565 or SAU_RS17410 or SAU_RS09650 or SAU_RS14920
   MetaNetX MNXR55978

11. UDP-N-acetylglucosamine 1-carboxyvinyltransferase (EC 2.5.1.7)
   Phosphoenolpyruvate + UDP-N-acetyl-alpha-D-glucosamine(2-) ⇌ phosphate + UDP-N-acetyl-3-O-(1-carboxyvinyl)-D-glucosamine  (cytosol)
   Genes: SAU_RS16590 or SAU_RS10130
   MetaNetX MNXR55980

12. UDPgalactopyranose mutase, EC 5.4.99.9
   UDP-D-galactose(2-) → UDP-D-galacto-1,4-furanose  (cytosol)
   Genes: SAU_RS16195
   MetaNetX MNXR55999

Genes: SAU_RS10840, SAU_RS18395, SAU_RS07040, SAU_RS06735, SAU_RS06660, 1157364.3.2095.peg, SAU_RS10150, SAU_RS20255, SAU_RS07565, SAU_RS17410, SAU_RS09650, SAU_RS14920, SAU_RS16590, SAU_RS10130, 1157364.3.102_5_4.peg, SAU_RS16195